A KEGG organism pathway
Organism: Paraburkholderia xenovorans LB400 (Prokaryotes > Bacteria > Betaproteobacteria > Paraburkholderia)
Derived from the reference map by orthology, which does not show that the pathway is active here.

[Reaction sequence 1]
(1) CO2 + D-Ribulose 1,5-bisphosphate => 3-Phospho-D-glycerate. D-Ribulose 1,5-bisphosphate + CO2 + H2O <=> 2 3-Phospho-D-glycerate (R00024, EC 4.1.1.39). Catalysed by ribulose-bisphosphate carboxylase large chain: Bxe_B2453; ribulose-bisphosphate carboxylase small chain: Bxe_B2452.
(2) 3-Phospho-D-glycerate <=> 3-Phospho-D-glyceroyl phosphate. ATP + 3-Phospho-D-glycerate <=> ADP + 3-Phospho-D-glyceroyl phosphate (R01512, EC 2.7.2.3). Catalysed by phosphoglycerate kinase: Bxe_A0689.
(3) 3-Phospho-D-glyceroyl phosphate <=> D-Glyceraldehyde 3-phosphate. D-Glyceraldehyde 3-phosphate + Orthophosphate + NAD+ <=> 3-Phospho-D-glyceroyl phosphate + NADH + H+ (R01061, EC 1.2.1.12). Catalysed by glyceraldehyde 3-phosphate dehydrogenase (phosphorylating): Bxe_A0566.
(4) D-Glyceraldehyde 3-phosphate <=> Glycerone phosphate (R01015, EC 5.3.1.1). Catalysed by triosephosphate isomerase (TIM): Bxe_A3216.
(5) D-Glyceraldehyde 3-phosphate + Glycerone phosphate <=> D-Fructose 1,6-bisphosphate. D-Fructose 1,6-bisphosphate <=> Glycerone phosphate + D-Glyceraldehyde 3-phosphate (R01068, EC 4.1.2.13). Catalysed by fructose-bisphosphate aldolase, class I: Bxe_B1334; fructose-bisphosphate aldolase, class II: Bxe_A0691, Bxe_B2447.
(6) D-Fructose 1,6-bisphosphate => D-Fructose 6-phosphate. D-Fructose 1,6-bisphosphate + H2O <=> D-Fructose 6-phosphate + Orthophosphate (R00762, EC 3.1.3.11). Catalysed by fructose-1,6-bisphosphatase I / sedoheptulose-1,7-bisphosphatase: Bxe_B2450; fructose-1,6-bisphosphatase I: Bxe_B2450, Bxe_A0920.
(7) D-Fructose 6-phosphate + D-Glyceraldehyde 3-phosphate <=> D-Erythrose 4-phosphate + D-Xylulose 5-phosphate (R01067, EC 2.2.1.1). Catalysed by transketolase: Bxe_A0565, Bxe_B1309, Bxe_B2448, Bxe_B2699.
(8) D-Erythrose 4-phosphate + Glycerone phosphate => Sedoheptulose 1,7-bisphosphate. Sedoheptulose 1,7-bisphosphate <=> Glycerone phosphate + D-Erythrose 4-phosphate (R01829, EC 4.1.2.13). Catalysed by fructose-bisphosphate aldolase, class I: Bxe_B1334; fructose-bisphosphate aldolase, class II: Bxe_A0691, Bxe_B2447.
(9) From the product of step 7: D-Erythrose 4-phosphate + D-Fructose 6-phosphate <=> Sedoheptulose 7-phosphate + D-Glyceraldehyde 3-phosphate. Sedoheptulose 7-phosphate + D-Glyceraldehyde 3-phosphate <=> D-Erythrose 4-phosphate + D-Fructose 6-phosphate (R08575, EC 2.2.1.2). Catalysed by transaldolase: Bxe_A3318.
(10) From the product of step 8: Sedoheptulose 1,7-bisphosphate => Sedoheptulose 7-phosphate. Sedoheptulose 1,7-bisphosphate + H2O <=> Sedoheptulose 7-phosphate + Orthophosphate (R01845, EC 3.1.3.11, 3.1.3.37). Catalysed by fructose-1,6-bisphosphatase I / sedoheptulose-1,7-bisphosphatase: Bxe_B2450.
(11) Sedoheptulose 7-phosphate + D-Glyceraldehyde 3-phosphate <=> D-Ribose 5-phosphate + D-Xylulose 5-phosphate (R01641, EC 2.2.1.1). Catalysed by transketolase: Bxe_A0565, Bxe_B1309, Bxe_B2448, Bxe_B2699.
(12) D-Ribose 5-phosphate <=> D-Ribulose 5-phosphate (R01056, EC 5.3.1.6). Catalysed by ribose 5-phosphate isomerase A: Bxe_A2538.
(13) From the product of step 11: D-Xylulose 5-phosphate <=> D-Ribulose 5-phosphate. D-Ribulose 5-phosphate <=> D-Xylulose 5-phosphate (R01529, EC 5.1.3.1). Catalysed by ribulose-phosphate 3-epimerase: Bxe_A0463, Bxe_B2446.
(14) D-Ribulose 5-phosphate => D-Ribulose 1,5-bisphosphate. ATP + D-Ribulose 5-phosphate <=> ADP + D-Ribulose 1,5-bisphosphate (R01523, EC 2.7.1.19). Catalysed by phosphoribulokinase: Bxe_B2449.

[Reaction sequence 2]
(1) beta-D-Glucose 6-phosphate => D-Glucono-1,5-lactone 6-phosphate. beta-D-Glucose 6-phosphate + NADP+ <=> D-Glucono-1,5-lactone 6-phosphate + NADPH + H+ (R02736, EC 1.1.1.363, 1.1.1.49). Catalysed by glucose-6-phosphate 1-dehydrogenase: Bxe_A3452, Bxe_B0215, Bxe_B1764. Alternatively: beta-D-Glucose 6-phosphate + NAD+ <=> D-Glucono-1,5-lactone 6-phosphate + NADH + H+ (R10907, EC 1.1.1.363). Catalysed by glucose-6-phosphate 1-dehydrogenase: Bxe_A3452, Bxe_B0215, Bxe_B1764.
(2) D-Glucono-1,5-lactone 6-phosphate => 6-Phospho-D-gluconate. D-Glucono-1,5-lactone 6-phosphate + H2O <=> 6-Phospho-D-gluconate (R02035, EC 3.1.1.31). Catalysed by 6-phosphogluconolactonase: Bxe_A3453, Bxe_C0539; 6-phosphogluconolactonase: Bxe_A3304.
(3) 6-Phospho-D-gluconate => D-Ribulose 5-phosphate. 6-Phospho-D-gluconate + NADP+ <=> D-Ribulose 5-phosphate + CO2 + NADPH + H+ (R01528, EC 1.1.1.44). Catalysed by 6-phosphogluconate dehydrogenase: Bxe_B1341, Bxe_B2210. Alternatively: 6-Phospho-D-gluconate + NAD+ <=> D-Ribulose 5-phosphate + CO2 + NADH + H+ (R10221, EC 1.1.1.343). Catalysed by 6-phosphogluconate dehydrogenase: Bxe_B1341, Bxe_B2210.
(4) D-Ribulose 5-phosphate <=> D-Xylulose 5-phosphate. Reaction R01529 (Bxe_A0463, Bxe_B2446), as in step 13 of reaction sequence 1.
(5) From the product of step 3: D-Ribulose 5-phosphate <=> D-Ribose 5-phosphate. Reaction R01056 (Bxe_A2538), as in step 12 of reaction sequence 1.
(6) D-Ribose 5-phosphate + D-Xylulose 5-phosphate <=> Sedoheptulose 7-phosphate + D-Glyceraldehyde 3-phosphate. Reaction R01641 (Bxe_A0565, Bxe_B1309, Bxe_B2448, Bxe_B2699), as in step 11 of reaction sequence 1.
(7) Sedoheptulose 7-phosphate + D-Glyceraldehyde 3-phosphate <=> D-Erythrose 4-phosphate + D-Fructose 6-phosphate. Reaction R08575 (Bxe_A3318), as in step 9 of reaction sequence 1.
(8) D-Erythrose 4-phosphate + D-Xylulose 5-phosphate <=> D-Fructose 6-phosphate + D-Glyceraldehyde 3-phosphate. Reaction R01067 (Bxe_A0565, Bxe_B1309, Bxe_B2448, Bxe_B2699), as in step 7 of reaction sequence 1.
(9) D-Fructose 6-phosphate <=> alpha-D-Glucose 6-phosphate. alpha-D-Glucose 6-phosphate <=> D-Fructose 6-phosphate (R13199, EC 5.3.1.9). Catalysed by glucose-6-phosphate isomerase: Bxe_A2287.
(10) alpha-D-Glucose 6-phosphate <=> beta-D-Glucose 6-phosphate (R02739, EC 5.3.1.9). Catalysed by glucose-6-phosphate isomerase: Bxe_A2287.

[Reaction sequence 3]
(1) Acetyl-CoA + Oxaloacetate <=> Citrate. Citrate + CoA <=> Acetyl-CoA + H2O + Oxaloacetate (R00351, EC 2.3.3.1, 2.3.3.5). Catalysed by citrate synthase: Bxe_A0781, Bxe_A1721, Bxe_A2716, Bxe_B1134, Bxe_B2890, Bxe_C0986; 2-methylcitrate synthase: Bxe_B2302, Bxe_B2900.
(2) Citrate => Isocitrate. Citrate <=> cis-Aconitate + H2O (R01325, EC 4.2.1.3). Catalysed by aconitate hydratase 2 / 2-methylisocitrate dehydratase: Bxe_B1533; aconitate hydratase A / 2-methylisocitrate dehydratase: Bxe_B2903. Then: Isocitrate <=> cis-Aconitate + H2O (R01900, EC 4.2.1.3). Catalysed by aconitate hydratase 2 / 2-methylisocitrate dehydratase: Bxe_B1533; aconitate hydratase A / 2-methylisocitrate dehydratase: Bxe_B2903. Alternatively: Citrate <=> Isocitrate (R01324, EC 4.2.1.3). Catalysed by aconitate hydratase 2 / 2-methylisocitrate dehydratase: Bxe_B1533; aconitate hydratase A / 2-methylisocitrate dehydratase: Bxe_B2903.
(3) Isocitrate => 2-Oxoglutarate. Isocitrate + NADP+ <=> Oxalosuccinate + NADPH + H+ (R01899, EC 1.1.1.42). Catalysed by isocitrate dehydrogenase: Bxe_A0797, Bxe_B0532. Then: Oxalosuccinate <=> 2-Oxoglutarate + CO2 (R00268, EC 1.1.1.42). Catalysed by isocitrate dehydrogenase: Bxe_A0797, Bxe_B0532. Alternatively: Isocitrate + NADP+ <=> 2-Oxoglutarate + CO2 + NADPH + H+ (R00267, EC 1.1.1.42). Catalysed by isocitrate dehydrogenase: Bxe_A0797, Bxe_B0532. Alternatively: Isocitrate + NAD+ <=> 2-Oxoglutarate + CO2 + NADH + H+ (R00709, EC 1.1.1.41). Catalysed by isocitrate dehydrogenase (NAD+): Bxe_C0665.
(4) 2-Oxoglutarate + Enzyme N6-(lipoyl)lysine => [Dihydrolipoyllysine-residue succinyltransferase] S-succinyldihydrolipoyllysine. 2-Oxoglutarate + Thiamin diphosphate <=> 3-Carboxy-1-hydroxypropyl-ThPP + CO2 (R00621, EC 1.2.4.2). Catalysed by 2-oxoglutarate dehydrogenase E1 component: Bxe_A2812. Then: 3-Carboxy-1-hydroxypropyl-ThPP + Enzyme N6-(lipoyl)lysine <=> [Dihydrolipoyllysine-residue succinyltransferase] S-succinyldihydrolipoyllysine + Thiamin diphosphate (R03316, EC 1.2.4.2). Catalysed by 2-oxoglutarate dehydrogenase E1 component: Bxe_A2812. Alternatively: 2-Oxoglutarate + Enzyme N6-(lipoyl)lysine <=> [Dihydrolipoyllysine-residue succinyltransferase] S-succinyldihydrolipoyllysine + CO2 (R01700, EC 1.2.4.2). Catalysed by 2-oxoglutarate dehydrogenase E1 component: Bxe_A2812.
(5) [Dihydrolipoyllysine-residue succinyltransferase] S-succinyldihydrolipoyllysine => Succinyl-CoA + Enzyme N6-(dihydrolipoyl)lysine. Succinyl-CoA + Enzyme N6-(dihydrolipoyl)lysine <=> CoA + [Dihydrolipoyllysine-residue succinyltransferase] S-succinyldihydrolipoyllysine (R02570, EC 2.3.1.61). Catalysed by 2-oxoglutarate dehydrogenase E2 component (dihydrolipoamide succinyltransferase): Bxe_A2811.
(6) Enzyme N6-(dihydrolipoyl)lysine => Enzyme N6-(lipoyl)lysine. Enzyme N6-(dihydrolipoyl)lysine + NAD+ <=> Enzyme N6-(lipoyl)lysine + NADH + H+ (R07618, EC 1.8.1.4). Catalysed by dihydrolipoyl dehydrogenase: Bxe_A1543, Bxe_A2810, Bxe_B0582, Bxe_C0853.
(7) Succinyl-CoA <=> Succinate. ATP + Succinate + CoA <=> ADP + Orthophosphate + Succinyl-CoA (R00405, EC 6.2.1.5). Catalysed by succinyl-CoA synthetase alpha subunit: Bxe_A0675; succinyl-CoA synthetase beta subunit: Bxe_A0674. Alternatively: Succinyl-CoA + Acetate <=> Acetyl-CoA + Succinate (R10343, EC 2.8.3.18). Catalysed by succinyl-CoA:acetate CoA-transferase: Bxe_B0292, Bxe_B0397, Bxe_B1860.
(8) Succinate <=> Fumarate. Quinone + Succinate <=> Hydroquinone + Fumarate (R02164, EC 1.3.5.1). Catalysed by succinate dehydrogenase flavoprotein subunit: Bxe_B2893; succinate dehydrogenase iron-sulfur subunit: Bxe_B2892; succinate dehydrogenase cytochrome b subunit: Bxe_B2895; succinate dehydrogenase membrane anchor subunit: Bxe_B2894.
(9) Fumarate <=> (S)-Malate. (S)-Malate <=> Fumarate + H2O (R01082, EC 4.2.1.2). Catalysed by fumarate hydratase, class I: Bxe_A3136; fumarate hydratase, class II: Bxe_A1038.
(10) (S)-Malate <=> Oxaloacetate. (S)-Malate + NAD+ <=> Oxaloacetate + NADH + H+ (R00342, EC 1.1.1.37). Catalysed by malate dehydrogenase: Bxe_B2898.

[Reaction sequence 4]
(1) Oxaloacetate + Propanoyl-CoA <=> 2-Methylcitrate. 2-Methylcitrate + CoA <=> Propanoyl-CoA + Oxaloacetate + H2O (R00931, EC 2.3.3.5). Catalysed by 2-methylcitrate synthase: Bxe_B2302, Bxe_B2900.
(2) 2-Methylcitrate => 2-Methyl-trans-aconitate. 2-Methylcitrate <=> 2-Methyl-trans-aconitate + H2O (R11263, EC 4.2.1.117). Catalysed by 2-methylcitrate dehydratase (2-methyl-trans-aconitate forming): Bxe_B2301.
(3) 2-Methyl-trans-aconitate <=> (Z)-But-2-ene-1,2,3-tricarboxylate (R11264, EC 5.3.3.-). Catalysed by 2-methylaconitate isomerase: Bxe_B2300.
  Alternative to steps 2-3: 2-Methylcitrate => (Z)-But-2-ene-1,2,3-tricarboxylate. 2-Methylcitrate <=> (Z)-But-2-ene-1,2,3-tricarboxylate + H2O (R04424, EC 4.2.1.79). Catalysed by 2-methylcitrate dehydratase: Bxe_B2902.
(4) (Z)-But-2-ene-1,2,3-tricarboxylate <=> (2S,3R)-3-Hydroxybutane-1,2,3-tricarboxylate. (2S,3R)-3-Hydroxybutane-1,2,3-tricarboxylate <=> (Z)-But-2-ene-1,2,3-tricarboxylate + H2O (R04425, EC 4.2.1.99). Catalysed by aconitate hydratase 2 / 2-methylisocitrate dehydratase: Bxe_B1533; aconitate hydratase A / 2-methylisocitrate dehydratase: Bxe_B2903.
(5) (2S,3R)-3-Hydroxybutane-1,2,3-tricarboxylate <=> Succinate. (2S,3R)-3-Hydroxybutane-1,2,3-tricarboxylate <=> Pyruvate + Succinate (R00409, EC 4.1.3.30). Catalysed by isocitrate/methylisocitrate lyase: Bxe_A1651.
(6) Succinate <=> Fumarate. Reaction R02164 (Bxe_B2893, Bxe_B2892, Bxe_B2895, Bxe_B2894), as in step 8 of reaction sequence 3.
(7) Fumarate <=> (S)-Malate. Reaction R01082 (Bxe_A3136, Bxe_A1038), as in step 9 of reaction sequence 3.
(8) (S)-Malate <=> Oxaloacetate. Reaction R00342 (Bxe_B2898), as in step 10 of reaction sequence 3.

[Reaction sequence 5]
(1) Glycerone phosphate <=> D-Glyceraldehyde 3-phosphate. Reaction R01015 (Bxe_A3216), as in step 4 of reaction sequence 1.
(2) D-Glyceraldehyde 3-phosphate <=> 3-Phospho-D-glyceroyl phosphate. Reaction R01061 (Bxe_A0566), as in step 3 of reaction sequence 1.
(3) 3-Phospho-D-glyceroyl phosphate <=> 3-Phospho-D-glycerate. Reaction R01512 (Bxe_A0689), as in step 2 of reaction sequence 1.
(4) 3-Phospho-D-glycerate <=> 2-Phospho-D-glycerate. 2-Phospho-D-glycerate <=> 3-Phospho-D-glycerate (R01518, EC 5.4.2.11). Catalysed by 2,3-bisphosphoglycerate-dependent phosphoglycerate mutase: Bxe_A4181, Bxe_B0981; 2,3-bisphosphoglycerate-dependent phosphoglycerate mutase: Bxe_A0613.
(5) 2-Phospho-D-glycerate <=> Phosphoenolpyruvate. 2-Phospho-D-glycerate <=> Phosphoenolpyruvate + H2O (R00658, EC 4.2.1.11). Catalysed by enolase 1/2/3: Bxe_A1573.
(6) Phosphoenolpyruvate => Pyruvate. ATP + Pyruvate <=> ADP + Phosphoenolpyruvate (R00200, EC 2.7.1.40). Catalysed by pyruvate kinase: Bxe_A0690.

[Reaction sequence 6]
(1) Acetyl-CoA + Oxaloacetate <=> Citrate. Reaction R00351 (Bxe_A0781, Bxe_A1721, Bxe_A2716, Bxe_B1134, Bxe_B2890, Bxe_C0986, Bxe_B2302, Bxe_B2900), as in step 1 of reaction sequence 3.
(2) Citrate => cis-Aconitate. Reaction R01325 (Bxe_B1533, Bxe_B2903), as in step 2 of reaction sequence 3.
(3) cis-Aconitate => Isocitrate. Reaction R01900 (Bxe_B1533, Bxe_B2903), as in step 2 of reaction sequence 3.
(4) Isocitrate => Glyoxylate. Isocitrate <=> Succinate + Glyoxylate (R00479, EC 4.1.3.1). Catalysed by isocitrate/methylisocitrate lyase: Bxe_A1651.
(5) Acetyl-CoA + Glyoxylate <=> (S)-Malate. (S)-Malate + CoA <=> Acetyl-CoA + H2O + Glyoxylate (R00472, EC 2.3.3.9). Catalysed by malate synthase: Bxe_A1647, Bxe_A2223.
(6) (S)-Malate <=> Oxaloacetate. Reaction R00342 (Bxe_B2898), as in step 10 of reaction sequence 3.

[Reaction sequence 7]
(1) beta-D-Glucose 6-phosphate => D-Glucono-1,5-lactone 6-phosphate. Reaction R02736 (Bxe_A3452, Bxe_B0215, Bxe_B1764), as in step 1 of reaction sequence 2.
(2) D-Glucono-1,5-lactone 6-phosphate => 6-Phospho-D-gluconate. Reaction R02035 (Bxe_A3453, Bxe_C0539, Bxe_A3304), as in step 2 of reaction sequence 2.
(3) 6-Phospho-D-gluconate => 2-Dehydro-3-deoxy-6-phospho-D-gluconate. 6-Phospho-D-gluconate <=> 2-Dehydro-3-deoxy-6-phospho-D-gluconate + H2O (R02036, EC 4.2.1.12). Catalysed by phosphogluconate dehydratase: Bxe_A0589.
(4) 2-Dehydro-3-deoxy-6-phospho-D-gluconate <=> D-Glyceraldehyde 3-phosphate + Pyruvate (R05605, EC 4.1.2.14). Catalysed by 2-dehydro-3-deoxyphosphogluconate aldolase / (4S)-4-hydroxy-2-oxoglutarate aldolase: Bxe_A0590.

[Reaction sequence 8]
(1) Glycine + Lipoylprotein <=> [Protein]-S8-aminomethyldihydrolipoyllysine + CO2 (R03425, EC 1.4.4.2). Catalysed by glycine cleavage system P protein (glycine dehydrogenase): Bxe_A0054.
(2) [Protein]-S8-aminomethyldihydrolipoyllysine + Tetrahydrofolate <=> Dihydrolipoylprotein + 5,10-Methylenetetrahydrofolate + Ammonia (R04125, EC 2.1.2.10). Catalysed by glycine cleavage system T protein (aminomethyltransferase): Bxe_A0056.
(3) Dihydrolipoylprotein => Lipoylprotein. Dihydrolipoylprotein + NAD+ <=> Lipoylprotein + NADH + H+ (R03815, EC 1.8.1.4). Catalysed by dihydrolipoyl dehydrogenase: Bxe_A1543, Bxe_A2810, Bxe_B0582, Bxe_C0853.
(4) From the substrate of step 2: Glycine + Tetrahydrofolate => Ammonia + 5,10-Methylenetetrahydrofolate. Glycine + Tetrahydrofolate + NAD+ <=> 5,10-Methylenetetrahydrofolate + Ammonia + CO2 + NADH + H+ (R01221, EC 1.4.1.27). Catalysed by glycine cleavage system P protein (glycine dehydrogenase): Bxe_A0054; dihydrolipoyl dehydrogenase: Bxe_A1543, Bxe_A2810, Bxe_B0582, Bxe_C0853; glycine cleavage system T protein (aminomethyltransferase): Bxe_A0056; glycine cleavage system H protein: Bxe_A0055.

[Reaction sequence 9]
(1) 3-Phospho-D-glycerate => 3-Phosphonooxypyruvate. 3-Phospho-D-glycerate + NAD+ <=> 3-Phosphonooxypyruvate + NADH + H+ (R01513, EC 1.1.1.95). Catalysed by D-3-phosphoglycerate dehydrogenase / 2-oxoglutarate reductase: Bxe_A4423, Bxe_B1744, Bxe_B2128.
(2) 3-Phosphonooxypyruvate => O-Phospho-L-serine. O-Phospho-L-serine + 2-Oxoglutarate <=> 3-Phosphonooxypyruvate + L-Glutamate (R04173, EC 2.6.1.52). Catalysed by phosphoserine aminotransferase: Bxe_A0976.
(3) O-Phospho-L-serine => L-Serine. O-Phospho-L-serine + H2O <=> L-Serine + Orthophosphate (R00582, EC 3.1.3.3). Catalysed by phosphoserine phosphatase: Bxe_A2331.

[Reaction sequence 10]
(1) L-Serine => O-Acetyl-L-serine. L-Serine + Acetyl-CoA <=> O-Acetyl-L-serine + CoA (R00586, EC 2.3.1.30). Catalysed by serine O-acetyltransferase: Bxe_A1621, Bxe_B0616, Bxe_B1555, Bxe_B2247, Bxe_C0121.
(2) O-Acetyl-L-serine + Hydrogen sulfide => L-Cysteine. O-Acetyl-L-serine + Hydrogen sulfide <=> L-Cysteine + Acetate (R00897, EC 2.5.1.47). Catalysed by cysteine synthase: Bxe_C0241.

[Reaction sequence 11]
(1) Acetyl-CoA <=> Acetyl phosphate. Acetyl-CoA + Orthophosphate <=> CoA + Acetyl phosphate (R00230, EC 2.3.1.8). Catalysed by phosphate acetyltransferase: Bxe_B0357, pta (Bxe_B0690), Bxe_C0052.
(2) Acetyl phosphate <=> Acetate. ATP + Acetate <=> ADP + Acetyl phosphate (R00315, EC 2.7.2.1). Catalysed by acetate kinase: Bxe_B0356, Bxe_B1346, Bxe_C0051.

[Reaction sequence 12]
(1) (S)-Malate <=> Pyruvate + CO2. (S)-Malate + NADP+ <=> Pyruvate + CO2 + NADPH + H+ (R00216, EC 1.1.1.40). Catalysed by malate dehydrogenase (oxaloacetate-decarboxylating)(NADP+): Bxe_A0283, Bxe_A0557, Bxe_A3355.
(2) Pyruvate => Phosphoenolpyruvate. ATP + Pyruvate + Orthophosphate <=> AMP + Phosphoenolpyruvate + Diphosphate (R00206, EC 2.7.9.1). Catalysed by pyruvate, orthophosphate dikinase: Bxe_B2644.

[Reaction sequence 13 (genes listed for only part of it)]
(1) alpha-D-Glucose => alpha-D-Glucose 6-phosphate. ATP + alpha-D-Glucose <=> ADP + alpha-D-Glucose 6-phosphate (R01786, EC 2.7.1.2). Catalysed by glucokinase: Bxe_A3454. Alternatively: Polyphosphate + alpha-D-Glucose <=> Polyphosphate + alpha-D-Glucose 6-phosphate (R02189, EC 2.7.1.63). Catalysed by polyphosphate glucokinase: Bxe_B0216.
(2) alpha-D-Glucose 6-phosphate <=> D-Fructose 6-phosphate. Reaction R13199 (Bxe_A2287), as in step 9 of reaction sequence 2.
(3) D-Fructose 6-phosphate => D-Fructose 1,6-bisphosphate. Reaction R00756 or R05805. No gene is listed for this step.
(4) D-Fructose 1,6-bisphosphate <=> Glycerone phosphate + D-Glyceraldehyde 3-phosphate. Reaction R01068 (Bxe_B1334, Bxe_A0691, Bxe_B2447), as in step 5 of reaction sequence 1.
(5) Glycerone phosphate <=> D-Glyceraldehyde 3-phosphate. Reaction R01015 (Bxe_A3216), as in step 4 of reaction sequence 1.
(6) D-Glyceraldehyde 3-phosphate <=> 3-Phospho-D-glyceroyl phosphate. Reaction R01061 (Bxe_A0566), as in step 3 of reaction sequence 1.
(7) 3-Phospho-D-glyceroyl phosphate <=> 3-Phospho-D-glycerate. Reaction R01512 (Bxe_A0689), as in step 2 of reaction sequence 1.
(8) 3-Phospho-D-glycerate <=> 2-Phospho-D-glycerate. Reaction R01518 (Bxe_A4181, Bxe_B0981, Bxe_A0613), as in step 4 of reaction sequence 5.
(9) 2-Phospho-D-glycerate <=> Phosphoenolpyruvate. Reaction R00658 (Bxe_A1573), as in step 5 of reaction sequence 5.
(10) Phosphoenolpyruvate => Pyruvate. Reaction R00200 (Bxe_A0690), as in step 6 of reaction sequence 5.

[Reaction sequence 14 (genes listed for only part of it)]
(1) Acetyl-CoA <=> Pyruvate. Reaction R01196 or R10866. No gene is listed for this step.
(2) Pyruvate => Phosphoenolpyruvate. ATP + Pyruvate + H2O <=> AMP + Phosphoenolpyruvate + Orthophosphate (R00199, EC 2.7.9.2). Catalysed by pyruvate, water dikinase: Bxe_A1699. Alternatively: Reaction R00206 (Bxe_B2644), as in step 2 of reaction sequence 12.
(3) Phosphoenolpyruvate => Oxaloacetate. Orthophosphate + Oxaloacetate <=> H2O + Phosphoenolpyruvate + CO2 (R00345, EC 4.1.1.31). Catalysed by phosphoenolpyruvate carboxylase: Bxe_A3412.
(4) Oxaloacetate <=> (S)-Malate. Reaction R00342 (Bxe_B2898), as in step 10 of reaction sequence 3.
(5) (S)-Malate <=> Fumarate. Reaction R01082 (Bxe_A3136, Bxe_A1038), as in step 9 of reaction sequence 3.
(6) Fumarate <=> Succinate. Reaction R02164 (Bxe_B2893, Bxe_B2892, Bxe_B2895, Bxe_B2894), as in step 8 of reaction sequence 3.
(7) Succinate <=> Succinyl-CoA. Reaction R00405 (Bxe_A0675, Bxe_A0674), as in step 7 of reaction sequence 3.
(8) Succinyl-CoA <=> 2-Oxoglutarate. Reaction R01197. No gene is listed for this step.
(9) 2-Oxoglutarate <=> Isocitrate. Reaction R00267 (Bxe_A0797, Bxe_B0532), as in step 3 of reaction sequence 3.
(10) Isocitrate => cis-Aconitate. Reaction R01900 (Bxe_B1533, Bxe_B2903), as in step 2 of reaction sequence 3.
(11) cis-Aconitate => Citrate. Reaction R01325 (Bxe_B1533, Bxe_B2903), as in step 2 of reaction sequence 3.
(12) Citrate => (3S)-Citryl-CoA. Reaction R01322. No gene is listed for this step.
(13) (3S)-Citryl-CoA => Oxaloacetate + Acetyl-CoA. Reaction R00354. No gene is listed for this step.

[Reaction sequence 15 (genes listed for only part of it)]
(1) D-Ribulose 1,5-bisphosphate => 2-Phosphoglycolate + 3-Phospho-D-glycerate. D-Ribulose 1,5-bisphosphate + Oxygen <=> 3-Phospho-D-glycerate + 2-Phosphoglycolate (R03140, EC 4.1.1.39). Catalysed by ribulose-bisphosphate carboxylase large chain: Bxe_B2453; ribulose-bisphosphate carboxylase small chain: Bxe_B2452.
(2) 2-Phosphoglycolate => Glycolate. Reaction R01334. No gene is listed for this step.
(3) Glycolate + Oxygen => Glyoxylate + Hydrogen peroxide. Reaction R00475. No gene is listed for this step.
(4) Hydrogen peroxide => Oxygen. 2 Hydrogen peroxide <=> Oxygen + 2 H2O (R00009, EC 1.11.1.6). Catalysed by catalase: Bxe_A3458, Bxe_A3986, Bxe_B1215, Bxe_B1668.
(5) From the product of step 3: Glyoxylate + L-Glutamate => 2-Oxoglutarate + Glycine. Glycine + 2-Oxoglutarate <=> Glyoxylate + L-Glutamate (R00372, EC 2.6.1.44). Catalysed by alanine-glyoxylate transaminase / serine-glyoxylate transaminase / serine-pyruvate transaminase: Bxe_B3001.
  Alternative to step 5: Glyoxylate => Glycine. L-Alanine + Glyoxylate <=> Pyruvate + Glycine (R00369, EC 2.6.1.44). Catalysed by alanine-glyoxylate transaminase / serine-glyoxylate transaminase / serine-pyruvate transaminase: Bxe_B3001.
(6) Glycine => L-Serine. 5,10-Methylenetetrahydrofolate + Glycine + H2O <=> Tetrahydrofolate + L-Serine (R00945, EC 2.1.2.1). Catalysed by glycine hydroxymethyltransferase: Bxe_A3914, Bxe_B1585.
(7) L-Serine + Glyoxylate <=> Hydroxypyruvate + Glycine (R00588, EC 2.6.1.45). Catalysed by alanine-glyoxylate transaminase / serine-glyoxylate transaminase / serine-pyruvate transaminase: Bxe_B3001.
(8) Hydroxypyruvate => D-Glycerate. D-Glycerate + NAD+ <=> Hydroxypyruvate + NADH + H+ (R01388, EC 1.1.1.29). Catalysed by glycerate dehydrogenase: Bxe_B0983.
(9) D-Glycerate => 3-Phospho-D-glycerate. Reaction R01514. No gene is listed for this step.
(10) From the product of step 7: Glycine => Ammonia. Reaction R01221 (Bxe_A0054, Bxe_A1543, Bxe_A2810, Bxe_B0582, Bxe_C0853, Bxe_A0056, Bxe_A0055), as in step 4 of reaction sequence 8.

[Further reactions]
  Acetyl-CoA => Malonyl-CoA. ATP + Acetyl-CoA + HCO3- <=> ADP + Orthophosphate + Malonyl-CoA (R00742, EC 6.4.1.2). Catalysed by acetyl-CoA carboxylase, biotin carboxylase subunit: Bxe_A0531; acetyl-CoA carboxylase carboxyl transferase subunit alpha: Bxe_A1628; acetyl-CoA carboxylase carboxyl transferase subunit beta: Bxe_B2878; acetyl-CoA carboxylase biotin carboxyl carrier protein: Bxe_A0532.
  3-Hydroxypropionyl-CoA => Propenoyl-CoA. 3-Hydroxypropionyl-CoA <=> Propenoyl-CoA + H2O (R03045, EC 4.2.1.17). Catalysed by 3-hydroxyacyl-CoA dehydrogenase / enoyl-CoA hydratase / 3-hydroxybutyryl-CoA epimerase: Bxe_C0280.
  3-Methylfumaryl-CoA => (3S)-Citramalyl-CoA. 3-Methylfumaryl-CoA + H2O <=> (3S)-Citramalyl-CoA (R09282, EC 4.2.1.153). Catalysed by 3-methylfumaryl-CoA hydratase: Bxe_B2585, Bxe_C0575, Bxe_C0656.
  Crotonoyl-CoA <=> (S)-3-Hydroxybutanoyl-CoA. (S)-3-Hydroxybutanoyl-CoA <=> Crotonoyl-CoA + H2O (R03026, EC 4.2.1.150, 4.2.1.17). Catalysed by short-chain-enoyl-CoA hydratase: Bxe_C0855, Bxe_C1034; 3-hydroxyacyl-CoA dehydrogenase / enoyl-CoA hydratase / 3-hydroxybutyryl-CoA epimerase: Bxe_C0280.
  (S)-3-Hydroxybutanoyl-CoA <=> Acetoacetyl-CoA. (S)-3-Hydroxybutanoyl-CoA + NAD+ <=> Acetoacetyl-CoA + NADH + H+ (R01975, EC 1.1.1.35). Catalysed by 3-hydroxyacyl-CoA dehydrogenase / enoyl-CoA hydratase / 3-hydroxybutyryl-CoA epimerase: Bxe_C0280; 3-hydroxyacyl-CoA dehydrogenase: Bxe_A1391, Bxe_A2274, Bxe_A4037.
  Acetoacetyl-CoA <=> Acetyl-CoA. 2 Acetyl-CoA <=> CoA + Acetoacetyl-CoA (R00238, EC 2.3.1.16, 2.3.1.9). Catalysed by acetyl-CoA C-acetyltransferase: Bxe_A2273, Bxe_A2335, Bxe_A2342, Bxe_A2763, Bxe_A2777, Bxe_A4255, Bxe_B0377, Bxe_B0739, Bxe_C0281, Bxe_C0332, Bxe_C0574, Bxe_C0915.
  Acetoacetyl-CoA <=> (R)-3-Hydroxybutanoyl-CoA. (R)-3-Hydroxybutanoyl-CoA + NADP+ <=> Acetoacetyl-CoA + NADPH + H+ (R01977, EC 1.1.1.36). Catalysed by acetoacetyl-CoA reductase: Bxe_A2341, Bxe_B0354.
  CO2 <=> Formylmethanofuran. Formylmethanofuran + 2 Oxidized ferredoxin + H2O <=> Methanofuran + 2 Reduced ferredoxin + CO2 + 2 H+ (R03015, EC 1.2.7.12). Catalysed by formylmethanofuran dehydrogenase subunit A: fhcA (Bxe_B2462); formylmethanofuran dehydrogenase subunit B: fhcB (Bxe_B2461); formylmethanofuran dehydrogenase subunit C: fhcC (Bxe_B2464).
  Formylmethanofuran => 5-Formyl-5,6,7,8-tetrahydromethanopterin. Formylmethanofuran + 5,6,7,8-Tetrahydromethanopterin <=> Methanofuran + 5-Formyl-5,6,7,8-tetrahydromethanopterin (R03390, EC 2.3.1.101). Catalysed by formylmethanofuran--tetrahydromethanopterin N-formyltransferase: fhcD (Bxe_B2463).
  5-Formyl-5,6,7,8-tetrahydromethanopterin <=> 5,10-Methenyltetrahydromethanopterin. 5,10-Methenyltetrahydromethanopterin + H2O <=> 5-Formyl-5,6,7,8-tetrahydromethanopterin + H+ (R03464, EC 3.5.4.27). Catalysed by methenyltetrahydromethanopterin cyclohydrolase: mch (Bxe_B2433).
  Acetate => Acetyl-CoA. ATP + Acetate + CoA <=> AMP + Diphosphate + Acetyl-CoA (R00235, EC 6.2.1.1). Catalysed by acetyl-CoA synthetase: Bxe_A1395, Bxe_A1862, Bxe_A2769, Bxe_A3113, Bxe_A3573, Bxe_B1085.
  10-Formyltetrahydrofolate => 5,10-Methenyltetrahydrofolate. 5,10-Methenyltetrahydrofolate + H2O <=> 10-Formyltetrahydrofolate + H+ (R01655, EC 3.5.4.9). Catalysed by methylenetetrahydrofolate dehydrogenase (NADP+) / methenyltetrahydrofolate cyclohydrolase: Bxe_A1536.
  5,10-Methenyltetrahydrofolate => 5,10-Methylenetetrahydrofolate. 5,10-Methylenetetrahydrofolate + NADP+ <=> 5,10-Methenyltetrahydrofolate + NADPH (R01220, EC 1.5.1.5). Catalysed by methylenetetrahydrofolate dehydrogenase (NADP+) / methenyltetrahydrofolate cyclohydrolase: Bxe_A1536.
  5,10-Methylenetetrahydrofolate => 5-Methyltetrahydrofolate. 5-Methyltetrahydrofolate + NAD+ <=> 5,10-Methylenetetrahydrofolate + NADH + H+ (R07168, EC 1.5.1.54). Catalysed by methylenetetrahydrofolate reductase (NADH): Bxe_A0180.
  Propanoyl-CoA => Propenoyl-CoA. Electron-transferring flavoprotein + Propanoyl-CoA <=> Reduced electron-transferring flavoprotein + Propenoyl-CoA (R04432, EC 1.3.8.1). Catalysed by butyryl-CoA dehydrogenase: Bxe_A4257.
  3-Oxopropanoate => Acetyl-CoA. 3-Oxopropanoate + CoA + NAD+ <=> Acetyl-CoA + CO2 + NADH + H+ (R00705, EC 1.2.1.18, 1.2.1.27). Catalysed by malonate-semialdehyde dehydrogenase (acetylating) / methylmalonate-semialdehyde dehydrogenase: Bxe_A0015, Bxe_A3576, Bxe_B1086, Bxe_B2023, Bxe_C0244.
  3-Oxopropanoate => Acetyl-CoA. 3-Oxopropanoate + CoA + NADP+ <=> Acetyl-CoA + CO2 + NADPH + H+ (R00706, EC 1.2.1.18). Catalysed by malonate-semialdehyde dehydrogenase (acetylating) / methylmalonate-semialdehyde dehydrogenase: Bxe_A0015, Bxe_A3576, Bxe_B1086, Bxe_B2023, Bxe_C0244.
  2-Dehydro-3-deoxy-D-gluconate => 2-Dehydro-3-deoxy-6-phospho-D-gluconate. ATP + 2-Dehydro-3-deoxy-D-gluconate <=> ADP + 2-Dehydro-3-deoxy-6-phospho-D-gluconate (R01541, EC 2.7.1.45). Catalysed by 2-dehydro-3-deoxygluconokinase: Bxe_A1980, Bxe_A2336.
  D-Ribose 5-phosphate <=> 5-Phospho-alpha-D-ribose 1-diphosphate. ATP + D-Ribose 5-phosphate <=> AMP + 5-Phospho-alpha-D-ribose 1-diphosphate (R01049, EC 2.7.6.1). Catalysed by ribose-phosphate pyrophosphokinase: Bxe_A4133.
  2-Oxoglutarate <=> L-Glutamate. L-Glutamate + NADP+ + H2O <=> 2-Oxoglutarate + Ammonia + NADPH + H+ (R00248, EC 1.4.1.3). Catalysed by glutamate dehydrogenase (NAD(P)+): Bxe_A0596.
  Pyruvate => Acetyl-CoA. Pyruvate + CoA + NAD+ <=> Acetyl-CoA + CO2 + NADH + H+ (R00209, EC 1.2.1.104). Catalysed by pyruvate dehydrogenase E1 component: Bxe_A1541, Bxe_A4472, Bxe_C1063; dihydrolipoyl dehydrogenase: Bxe_A1543, Bxe_A2810, Bxe_B0582, Bxe_C0853; pyruvate dehydrogenase E2 component (dihydrolipoyllysine-residue acetyltransferase): Bxe_A1542, Bxe_B0315, Bxe_C0854.
  Succinate semialdehyde <=> 4-Hydroxybutanoic acid. 4-Hydroxybutanoic acid + NAD+ <=> Succinate semialdehyde + NADH + H+ (R01644, EC 1.1.1.61). Catalysed by 4-hydroxybutyrate dehydrogenase: Bxe_A1316.
  Crotonoyl-CoA => Butanoyl-CoA. Butanoyl-CoA + NAD+ <=> Crotonoyl-CoA + NADH + H+ (R01171, EC 1.3.1.44). Catalysed by enoyl-[acyl-carrier protein] reductase / trans-2-enoyl-CoA reductase (NAD+): Bxe_A2198.
  Butanoyl-CoA => Crotonoyl-CoA. Butanoyl-CoA + FAD <=> FADH2 + Crotonoyl-CoA (R01175, EC 1.3.8.1). Catalysed by butyryl-CoA dehydrogenase: Bxe_A4257.
  (S)-3-Hydroxybutanoyl-CoA <=> Acetoacetyl-CoA. (S)-3-Hydroxybutanoyl-CoA + NADP+ <=> Acetoacetyl-CoA + NADPH + H+ (R01976, EC 1.1.1.157). Catalysed by 3-hydroxybutyryl-CoA dehydrogenase: Bxe_A3184, Bxe_B0376, Bxe_B2944, Bxe_C0277, Bxe_C0331, Bxe_C0596, Bxe_C0888, Bxe_C1031.
  2-Oxoglutarate => Succinyl-CoA. 2-Oxoglutarate + CoA + NAD+ <=> Succinyl-CoA + CO2 + NADH + H+ (R08549, EC 1.2.1.105). Catalysed by 2-oxoglutarate dehydrogenase E1 component: Bxe_A2812; dihydrolipoyl dehydrogenase: Bxe_A1543, Bxe_A2810, Bxe_B0582, Bxe_C0853; 2-oxoglutarate dehydrogenase E2 component (dihydrolipoamide succinyltransferase): Bxe_A2811.
  alpha-D-Glucose 6-phosphate <=> beta-D-Fructose 6-phosphate (R02740, EC 5.3.1.9). Catalysed by glucose-6-phosphate isomerase: Bxe_A2287.
  L-Serine => Ammonia + Pyruvate. L-Serine <=> Pyruvate + Ammonia (R00220, EC 4.3.1.17, 4.3.1.19). Catalysed by L-serine dehydratase: Bxe_A0052, Bxe_B0082, Bxe_B1601; threonine dehydratase: Bxe_A2039, Bxe_A2315, Bxe_A4054, Bxe_C0056.
  Ammonia => Carbamoyl phosphate. ATP + Ammonia + HCO3- <=> ADP + Carbamoyl phosphate + H2O (R00150, EC 2.7.2.2). Catalysed by carbamate kinase: Bxe_A1875, Bxe_C0748.
  Formylmethanofuran => Formate. Formylmethanofuran + H2O <=> Formate + Methanofuran (R08060, EC 1.2.7.12). Catalysed by formylmethanofuran dehydrogenase subunit A: fhcA; formylmethanofuran dehydrogenase subunit B: fhcB; formylmethanofuran dehydrogenase subunit C: fhcC.
  Formate => CO2. Formate + NAD+ <=> H+ + CO2 + NADH (R00519, EC 1.17.1.9). Catalysed by formate dehydrogenase major subunit: fdhA (Bxe_A0964), Bxe_B2553, Bxe_B2554; formate dehydrogenase iron-sulfur subunit: fdhB (Bxe_A0965), Bxe_B2552; formate dehydrogenase subunit delta: fdhD (Bxe_A0963); formate dehydrogenase subunit gamma: fdhC (Bxe_A0966), Bxe_B2551.
  5,10-Methylenetetrahydromethanopterin => 5,10-Methenyltetrahydromethanopterin. 5,10-Methylenetetrahydromethanopterin + NADP+ <=> 5,10-Methenyltetrahydromethanopterin + NADPH (R08059, EC 1.5.1.-). Catalysed by methylene-tetrahydromethanopterin dehydrogenase: mtdB (Bxe_B2431).
  D-Gluconic acid => 6-Phospho-D-gluconate. ATP + D-Gluconic acid <=> ADP + 6-Phospho-D-gluconate (R01737, EC 2.7.1.12). Catalysed by gluconokinase: Bxe_A0592.
  Formaldehyde => Formate. S-Formylglutathione + H2O <=> Formate + Glutathione (R00527, EC 3.1.2.12). Catalysed by S-formylglutathione hydrolase: fghA (Bxe_A0714).
  Formaldehyde => Formate. Formaldehyde + NAD+ + H2O <=> Formate + NADH + H+ (R00604, EC 1.2.1.46). Catalysed by glutathione-independent formaldehyde dehydrogenase: fdsA (Bxe_B1589), Bxe_C0077.
  Formaldehyde => Formate. S-(Hydroxymethyl)glutathione + NAD+ <=> S-Formylglutathione + NADH + H+ (R06983, EC 1.1.1.284). Catalysed by S-(hydroxymethyl)glutathione dehydrogenase / alcohol dehydrogenase: flhA (Bxe_A0713).
  Formaldehyde => 5,10-Methylenetetrahydromethanopterin. 5,6,7,8-Tetrahydromethanopterin + Formaldehyde <=> 5,10-Methylenetetrahydromethanopterin + H2O (R08058, EC 4.2.1.147). Catalysed by 5,6,7,8-tetrahydromethanopterin hydro-lyase: fae (Bxe_B2436).
  Formamide => Formate + Ammonia. Formamide + H2O <=> Formate + Ammonia (R00524, EC 3.5.1.49). Catalysed by formamidase: Bxe_B1706.
  Links beta-D-Glucose and D-Glucono-1,5-lactone. beta-D-Glucose + NAD+ <=> D-Glucono-1,5-lactone + NADH + H+ (R01520, EC 1.1.1.47). Catalysed by glucose 1-dehydrogenase: Bxe_B0443.
  D-Glucono-1,5-lactone => D-Gluconic acid. D-Glucono-1,5-lactone + H2O <=> D-Gluconic acid (R01519, EC 3.1.1.17). Catalysed by gluconolactonase: Bxe_B0611, Bxe_B2153, Bxe_C0969.
  Links beta-D-Glucose and D-Glucono-1,5-lactone. beta-D-Glucose + NADP+ <=> D-Glucono-1,5-lactone + NADPH + H+ (R01521, EC 1.1.1.47). Catalysed by glucose 1-dehydrogenase: Bxe_B0443.

Name of this pathway: Carbon metabolism - Paraburkholderia xenovorans LB400
KEGG pathway bxe01200
Class: Pathway map

Carbon metabolism is the most basic aspect of life. This map presents an overall view of central carbon metabolism, where the number of carbons is shown for each compound denoted by a circle, excluding a cofactor (CoA, CoM, THF, or THMPT) that is replaced by an asterisk. The map contains carbon utilization pathways of glycolysis (map00010), pentose phosphate pathway (map00030), and citrate cycle (map00020), and six known carbon fixation pathways (map00710 and map00720) as well as some pathways of methane metabolism (map00680). The six carbon fixation pathways are: (1) reductive pentose phosphate cycle (Calvin cycle) in plants and cyanobacteria that perform oxygenic photosynthesis, (2) reductive citrate cycle in photosynthetic green sulfur bacteria and some chemolithoautotrophs, (3) 3-hydroxypropionate bi-cycle in photosynthetic green nonsulfur bacteria, two variants of 4-hydroxybutyrate pathways in Crenarchaeota called (4) hydroxypropionate-hydroxybutyrate cycle and (5) dicarboxylate-hydroxybutyrate cycle, and (6) reductive acetyl-CoA pathway in methanogenic bacteria.

[Modules complete in this genome]
  Serine biosynthesis, glycerate-3P => serine (M00020)
  Cysteine biosynthesis, serine => cysteine (M00021)
  Citrate cycle, first carbon oxidation, oxaloacetate => 2-oxoglutarate (M00010)
  Citrate cycle, second carbon oxidation, 2-oxoglutarate => oxaloacetate (M00011)
  Glyoxylate cycle (M00012)
  Glycolysis, core module involving three-carbon compounds (M00002)
  Pentose phosphate pathway (Pentose phosphate cycle) (M00004)
  PRPP biosynthesis, ribose-5P => PRPP (M00005)
  Pentose phosphate pathway, oxidative phase, glucose-6P => ribulose-5P (M00006)
  Pentose phosphate pathway, non-oxidative phase, fructose-6P => ribose-5P (M00007)
  Entner-Doudoroff pathway, glucose-6P => glyceraldehyde-3P + pyruvate (M00008)
  Citrate cycle (TCA cycle, Krebs cycle) (M00009)
  Glycine cleavage system (M00621)
  Phosphate acetyltransferase-acetate kinase pathway, acetyl-CoA => acetate (M00579)
  CAM (Crassulacean acid metabolism), dark (M00168)
  Pyruvate oxidation, pyruvate => acetyl-CoA (M00307)
  Reductive pentose phosphate cycle (Calvin cycle) (M00165)
  CAM (Crassulacean acid metabolism), light (M00169)
  Methylcitrate cycle (M00982)
